Cardiolipin Biosynthesis CL(8:0/17:0/i-20:0/i-24:0) (SMP0224183)

Organism: Homo sapiens
Category: Metabolite Pathway / Metabolic

Description:
Cardiolipin (CL) is an important component of the inner mitochondrial membrane where it constitutes about 20% of the total lipid composition. It is essential for the optimal function of numerous enzymes that are involved in mitochondrial energy metabolism (Wikipedia). Cardiolipin biosynthesis occurs mainly in the mitochondria, but there also exists an alternative synthesis route for CDP-diacylglycerol that takes place in the endoplasmic reticulum. This second route may supplement this pathway. All membrane-localized enzymes are coloured dark green in the image. First, dihydroxyacetone phosphate (or glycerone phosphate) from glycolysis is used by the cytosolic enzyme glycerol-3-phosphate dehydrogenase [NAD(+)] to synthesize sn-glycerol 3-phosphate. Second, the mitochondrial outer membrane enzyme glycerol-3-phosphate acyltransferase esterifies an acyl-group to the sn-1 position of sn-glycerol 3-phosphate to form 1-acyl-sn-glycerol 3-phosphate (lysophosphatidic acid or LPA). Third, the enzyme 1-acyl-sn-glycerol-3-phosphate acyltransferase converts LPA into phosphatidic acid (PA or 1,2-diacyl-sn-glycerol 3-phosphate) by esterifying an acyl-group to the sn-2 position of the glycerol backbone. PA is then transferred to the inner mitochondrial membrane to continue cardiolipin synthesis. Fourth, magnesium-dependent phosphatidate cytidylyltransferase catalyzes the conversion of PA into CDP-diacylglycerol. Fifth, CDP-diacylglycerol--glycerol-3-phosphate 3-phosphatidyltransferase synthesizes phosphatidylglycerophosphate (PGP). Sixth, phosphatidylglycerophosphatase and protein-tyrosine phosphatase dephosphorylates PGP to form phosphatidylglycerol (PG). Last, cardiolipin synthase catalyzes the synthesis of cardiolipin by transferring a phosphatidyl group from a second CDP-diacylglycerol to PG. It requires a divalent metal cation cofactor.

Proteins:
Glycerol-3-phosphate dehydrogenase [NAD(+)], cytoplasmic (GPD1, P21695); 1-Acyl-sn-glycerol-3-phosphate acyltransferase epsilon (AGPAT5, Q9NUQ2); Phosphatidate cytidylyltransferase 2 (CDS2, O95674); CDP-diacylglycerol--glycerol-3-phosphate 3-phosphatidyltransferase, mitochondrial (PGS1, Q32NB8); Phosphatidylglycerophosphatase and protein-tyrosine phosphatase 1 (PTPMT1, Q8WUK0); Cardiolipin synthase (CRLS1, Q9UJA2); Glycerol-3-phosphate acyltransferase

Genes in the diagram:
GPAM

Metabolites:
CDP-DG(i-20:0/i-24:0); Coenzyme A; Cytidine monophosphate; Cytidine triphosphate; Dihydroxyacetone phosphate; Glycerol 3-phosphate; Heptadecanoyl-CoA; Hydrogen Ion; LysoPA(8:0/0:0); NAD; NADH; Octanoyl-CoA; PA(8:0/17:0); PG(16:0/16:0); Phosphate; Pyrophosphate; Water

Reactions among these elements:
1. Dihydroxyacetone phosphate + NADH => Glycerol 3-phosphate + NAD; catalyst: Glycerol-3-phosphate dehydrogenase [NAD(+)], cytoplasmic (GPD1)
2. Octanoyl-CoA + Glycerol 3-phosphate => Coenzyme A + LysoPA(8:0/0:0); catalyst: Glycerol-3-phosphate acyltransferase (GPAM)
3. LysoPA(8:0/0:0) + Heptadecanoyl-CoA => Coenzyme A + PA(8:0/17:0); catalyst: 1-Acyl-sn-glycerol-3-phosphate acyltransferase epsilon

References:
PMID 16678169, PMID 21173190, PMID 22409430, PMID 16460752, PMID 24549054, PMID 7772607, PMID 14702039, PMID 17974005